D-Glutamine and D-glutamate metabolism in Helicobacter pylori J99
Subsystem of 85963.7 (emmamglass/PATHGENN), a genome-scale metabolic model of Helicobacter pylori J99. It holds 3 reactions and 3 genes.
The model file names no subsystems; reactions are grouped by the subsystem or pathway that their identifiers have in BiGG, VMH, KEGG or MetaCyc, so a group may be only a fragment of its pathway.
The model names genes by KEGG entries, such as hpj:jhp_0496. These are probably homologs, not this organism's own genes.

1. Glutamate Racemase (rxn00193_c), EC 5.1.1.3
   L-Glutamate <=> D-Glutamate  (cytosol)
   Genes: hpj:jhp_0496

2. UDP-N-acetylmuramoyl-L-alanine:D-glutamate ligase(ADP-forming) (rxn02008_c), EC 6.3.2.9
   UDP-N-acetylmuramoyl-L-alanine + D-Glutamate + ATP => UDP-N-acetylmuramoyl-L-alanyl-D-glutamate + ADP + Phosphate + H+  (cytosol)
   Genes: hpj:jhp_0446

3. UDP-N-acetylmuramate:L-alanine ligase (ADP-forming) (rxn02286_c), EC 6.3.2.8
   ATP + L-Alanine + UDP-MurNAc => ADP + Phosphate + H+ + UDP-N-acetylmuramoyl-L-alanine  (cytosol)
   Genes: hpj:jhp_0567